hypotaurine degradation in an organism or community that the file does not name
Subsystem of filtered-Reactions.tbl (DriesClose/Validation-PaRMMoSaHN), a genome-scale metabolic model of an organism or community that the file does not name. It holds 25 reactions and 1 gene.

1. 2,5-dioxopentanoate:NADP+ 5-oxidoreductase, EC 1.2.1.3, 1.1.1.70
   H2O + NADP + 2,5-Dioxopentanoate <-> 2 H+ + 2-Oxoglutarate + NADPH  (cytosol)
   Genes: KDHFCO_12640

2. Acetaldehyde:NAD+ oxidoreductase, EC 1.2.1.3, 1.1.1.70
   H2O + NAD + Acetaldehyde -> 2 H+ + NADH + Acetate  (cytosol)
   Genes: KDHFCO_12640

3. 3-aminopropanal:NAD+ oxidoreductase, EC 1.2.1.3, 1.1.1.70
   2 H+ + NADH + beta-Alanine <-> H2O + NAD + 3-Aminopropanal  (cytosol)
   Genes: KDHFCO_12640

4. D-Glyceraldehyde:NAD+ oxidoreductase, EC 1.2.1.3, 1.1.1.70
   H2O + NAD + D-Glyceraldehyde -> 2 H+ + NADH + Glycerate  (cytosol)
   Genes: KDHFCO_12640

5. 4-Aminobutyraldehyde:NAD+ oxidoreductase, EC 1.2.1.3, 1.1.1.70
   H2O + NADP + 4-Aminobutanal -> 2 H+ + NADPH + GABA  (cytosol)
   Genes: KDHFCO_12640

6. 4-aminobutanal:NAD+ 1-oxidoreductase, EC 1.2.1.3, 1.1.1.70
   H2O + NAD + 4-Aminobutanal -> 2 H+ + NADH + GABA  (cytosol)
   Genes: KDHFCO_12640

7. Indole-3-acetaldehyde:NAD+ oxidoreductase, EC 1.2.1.3, 1.1.1.70
   H2O + NAD + Indoleacetaldehyde <-> 2 H+ + NADH + Indoleacetate  (cytosol)
   Genes: KDHFCO_12640

8. 2-Propyn-1-al:NAD+ oxidoreductase, EC 1.2.1.3, 1.1.1.70
   H2O + NAD + 2-Propyn-1-al <-> 2 H+ + NADH + Propynoate  (cytosol)
   Genes: KDHFCO_12640

9. D-Glucuronolactone:NAD+ oxidoreductase, EC 1.2.1.3, 1.1.1.70
   2 H2O + NAD + Glucurone -> 3 H+ + NADH + D-Glucarate  (cytosol)
   Genes: KDHFCO_12640

10. 4-Trimethylammoniobutanal:NAD+ 1-oxidoreductase, EC 1.2.1.3, 1.1.1.70
   H2O + NAD + 4-Trimethylammoniobutanal <-> 2 H+ + NADH + gamma-butyrobetaine  (cytosol)
   Genes: KDHFCO_12640

11. 3,4-Dihydroxyphenylacetaldehyde:NAD+ oxidoreductase, EC 1.2.1.3, 1.1.1.70
   H2O + NAD + Protocatechuatealdehyde <-> 2 H+ + NADH + Homoprotocatechuate  (cytosol)
   Genes: KDHFCO_12640

12. (S)-Methylmalonate semialdehyde:NAD+ oxidoreductase, EC 1.2.1.3, 1.1.1.70
   H2O + NAD + 3-Oxo-2-methylpropanoate <-> 2 H+ + NADH + Methylmalonate  (cytosol)
   Genes: KDHFCO_12640

13. Imidazole acetaldehyde:NAD+ oxidoreductase, EC 1.2.1.3, 1.1.1.70
   H2O + NAD + Imidazole acetaldehyde <-> 2 H+ + NADH + 4-Imidazoleacetate  (cytosol)
   Genes: KDHFCO_12640

14. 3alpha,7alpha-Dihydroxy-5beta-cholestan-26-al:NAD+ oxidoreductase, EC 1.2.1.3, 1.1.1.70
   H2O + NAD + 3alpha,7alpha-Dihydroxy-5beta-cholestan-26-al <-> 2 H+ + NADH + 3alpha,7alpha-Dihydroxy-5beta-cholestanate  (cytosol)
   Genes: KDHFCO_12640

15. 3,4-Dihydroxymandelaldehyde:NAD+ oxidoreductase, EC 1.2.1.3, 1.1.1.70
   H2O + NAD + 3,4-Dihydroxymandelaldehyde <-> 2 H+ + NADH + Dihydroxymandelic acid  (cytosol)
   Genes: KDHFCO_12640

16. 3-Methoxy-4-hydroxyphenylglycolaldehyde:NAD+ oxidoreductase, EC 1.2.1.3, 1.1.1.70
   H2O + NAD + 3-Methoxy-4-hydroxyphenylglycolaldehyde <-> 2 H+ + NADH + Vanillylmandelic acid  (cytosol)
   Genes: KDHFCO_12640

17. 5-Hydroxyindoleacetaldehyde:NAD+ oxidoreductase, EC 1.2.1.3, 1.1.1.70
   H2O + NAD + 5-Hydroxyindoleacetaldehyde <-> 2 H+ + NADH + 5-Hydroxyindoleacetate  (cytosol)
   Genes: KDHFCO_12640

18. N4-Acetylaminobutanal:NAD+ oxidoreductase, EC 1.2.1.3, 1.1.1.70
   H2O + NAD + N4-Acetylaminobutanal <-> 2 H+ + NADH + 4-Acetamidobutanoate  (cytosol)
   Genes: KDHFCO_12640

19. Chloroacetaldehyde:NAD+ oxidoreductase, EC 1.2.1.3, 1.1.1.70
   H2O + NAD + 2-Chloroethanal <-> 2 H+ + NADH + Chloroacetic acid  (cytosol)
   Genes: KDHFCO_12640

20. Aldehyde:NAD+ oxidoreductase, EC 1.2.1.3, 1.1.1.70
   H2O + NAD + Perillaldehyde <-> 2 H+ + NADH + Perillic acid  (cytosol)
   Genes: KDHFCO_12640

21. 1-octanal dehydrogenase (NAD+), EC 1.2.1.3, 1.1.1.70
   H2O + NAD + octanal <-> 2 H+ + NADH + octanoate  (cytosol)
   Genes: KDHFCO_12640

22. fatty aldehyde dehydrogenase, EC 1.2.1.3, 1.1.1.70
   H2O + NAD + 1-Octanal <-> 2 H+ + NADH + octanoate  (cytosol)
   Genes: KDHFCO_12640

23. aldehyde dehydrogenase, putative / antiquitin, putative, EC 1.2.1.3, 1.1.1.70
   H2O + NADP + Acetaldehyde -> 2 H+ + NADPH + Acetate  (cytosol)
   Genes: KDHFCO_12640

24. 3-Butyn-1-al:NAD+ oxidoreductase, EC 1.2.1.3, 1.1.1.70
   H2O + NAD + 3-Butyn-1-al <-> 2 H+ + NADH + 3-Butynoate  (cytosol)
   Genes: KDHFCO_12640

25. ALDEHYDE DEHYDROGENASE, EC 1.2.1.3, 1.1.1.70
   H2O + NAD + 2-Oxopropanal -> 2 H+ + Pyruvate + NADH  (cytosol)
   Genes: KDHFCO_12640